lane121s003986_megahit (franciscozorrilla/soil_auxo): Fatty acid activation
Organism: an organism or community that the file does not name
4 reactions and 1 gene.
The model file names no subsystems; reactions are grouped by the subsystem or pathway that their identifiers have in BiGG, VMH, KEGG or MetaCyc, so a group may be only a fragment of its pathway.

reaction | equation | compartment | EC | gene rule | PMID
FACOAL160: Fatty acid  CoA ligase  hexadecanoate | ATP + CoA + Hexadecanoate (n-C16:0) => AMP + Palmitoyl-CoA (n-C16:0CoA) + Diphosphate | cytosol | 6.2.1.3 | k141_74_flag_0_multi_276_0000_len_471354_9 | -
FACOAL161: Fatty acid  CoA ligase  hexadecenoate | ATP + CoA + Hexadecenoate (n-C16:1) => AMP + Hexadecenoyl-CoA (n-C16:1CoA) + Diphosphate | cytosol | - | k141_74_flag_0_multi_276_0000_len_471354_9 | -
FACOAL181: Fatty acid  CoA ligase  octadecenoate | ATP + CoA + Octadecenoate (n-C18:1) => AMP + Octadecenoyl-CoA (n-C18:1CoA) + Diphosphate | cytosol | - | k141_74_flag_0_multi_276_0000_len_471354_9 | -
FACOAL80: Fatty-acid--CoA ligase (octanoate) | ATP + CoA + Octanoate (n-C8:0) => AMP + Octanoyl-CoA (n-C8:0CoA) + Diphosphate | cytosol | 6.2.1.3 | - | -